Streptomycin biosynthesis in Selenomonas bovis (metagenomic species pangenome msp_0714c)
Subsystem of Gut microbiome atlas model msp_0714c, a genome-scale metabolic model of Selenomonas bovis (metagenomic species pangenome msp_0714c). It holds 3 reactions.
The model file names no subsystems; reactions are grouped by the subsystem or pathway that their identifiers have in BiGG, VMH, KEGG or MetaCyc, so a group may be only a fragment of its pathway.

1. ATP:D-glucose 6-phosphotransferase, EC 2.7.1.1, 2.7.1.2
   ATP + D-Glucose -> ADP + D-glucose-6-phosphate  (cytosol)

2. dTTP:alpha-D-glucose-1-phosphate thymidylyltransferase, EC 2.7.7.24, 2.7.7.33
   Glucose-1-phosphate + TTP <-> PPi + dTDPglucose  (cytosol)

3. dTDPglucose 4,6-hydro-lyase, EC 4.2.1.46
   dTDPglucose -> H2O + dTDP-4-oxo-6-deoxy-D-glucose  (cytosol)